One subsystem of Streptococcus salivarius JIM8777 (Bhagyasri20/ScRNA_seq), a genome-scale metabolic model of Streptococcus salivarius JIM8777: 17 reactions and 7 genes.
The model file names no subsystems; reactions are grouped by the subsystem or pathway that their identifiers have in BiGG, VMH, KEGG or MetaCyc, so a group may be only a fragment of its pathway.

reaction | equation | compartment | EC | gene rule | PMID
Guanosine Aminohydrolase | Guanosine + Proton + Water ⇌ Ammonium + Xanthosine | cytosol | 3.5.4.15 | g.26457.CDS.579 | -
ITPcytidine 5-phosphotransferase | Cytidine + ITP(3-) → CMP + Proton + IDP(3-) | cytosol | - | g.26457.CDS.473 | -
2,3-Cyclic UMP 3-nucleotidohydrolase | 2,3-cyclic UMP(1-) + Water → 3-UMP(2-) + Proton | cytosol | - | g.26457.CDS.328 | -
2,3-Cyclic CMP 3-nucleotidohydrolase | 2,3-Cyclic CMP + Water → 3-cmp + Proton | cytosol | - | g.26457.CDS.328 | -
2,3-Cyclic AMP 3-nucleotidohydrolase | 2,3-Cyclic AMP + Water → 3-AMP(2-) + Proton | cytosol | - | g.26457.CDS.328 | -
2,3-Cyclic GMP 3-nucleotidohydrolase | 2,3-Cyclic GMP + Water → 3-GMP + Proton | cytosol | - | g.26457.CDS.328 | -
ATP:dUMP Phosphotransferase | ATP-energy + DUMP ⇌ ADP + DUDP | cytosol | - | g.26457.CDS.1693 | -
Adenylate kinase (dUTP) | AMP + DUTP ⇌ ADP + DUDP | cytosol | - | 347253.5.1827_17.peg | -
ATP:AMP Phosphotransferase Ec:2.7.4.11 | ATP-energy + DAMP(2-) ⇌ ADP + DADP | cytosol | - | g.26457.CDS.1192 | -
Adenylate kinase (dATP) | AMP + DATP ⇌ ADP + DADP | cytosol | - | 347253.5.1827_17.peg | -
UTPcytidine 5-phosphotransferase | Cytidine + UTP → CMP + Proton + UDP | cytosol | - | g.26457.CDS.951 | -
Deoxycytidine kinase | ATP-energy + Deoxycytidine ⇌ ADP + DCMP + Proton | cytosol | - | - | -
Uridine triphosphate:AMP phosphotransferase | AMP + UTP ⇌ ADP + UDP | cytosol | - | 347253.5.1827_17.peg | -
Adenylate kinase (dTTP) | AMP + DTTP ⇌ ADP + DTDP | cytosol | - | 347253.5.1827_17.peg | -
Adenylate kinase (CTP) | AMP + CTP ⇌ ADP + CDP | cytosol | - | 347253.5.1827_17.peg | -
Adenylate kinase (dCTP) | AMP + DCTP ⇌ ADP + DCDP | cytosol | - | 347253.5.1827_17.peg | -
Adenylate kinase (dGTP) | AMP + DGTP ⇌ ADP + DGDP | cytosol | - | 347253.5.1827_17.peg | -

Genes: g.26457.CDS.579, g.26457.CDS.473, g.26457.CDS.328, g.26457.CDS.1693, g.26457.CDS.1192, g.26457.CDS.951, 347253.5.1827_17.peg

Subsystem: Nucleotide interconversion